RNA polymerase - Streptococcus pneumoniae SPNA45 (serotype 3)
KEGG pathway snu03020
Organism: Streptococcus pneumoniae SPNA45 (serotype 3) (Prokaryotes > Bacteria > Bacilli > Streptococcus)
The steps and any description are KEGG's general ones. This genome's genes are matched to them by orthology.
Class: Genetic Information Processing > Transcription

[Genes]
* rpoB (SPNA45_00255): DNA-directed RNA polymerase beta chain [K03043; EC 2.7.7.6]
* rpoC (SPNA45_00256): DNA-directed RNA polymerase beta' chain [K03046; EC 2.7.7.6]
* rpoA (SPNA45_01797): DNA-directed RNA polymerase alpha chain [K03040; EC 2.7.7.6]
* rpoZ (SPNA45_00507): DNA-directed RNA polymerase omega chain [K03060; EC 2.7.7.6]
* rpoE (SPNA45_01583): putative DNA-directed RNA polymerase, delta subunit [K03048]
